35790.36 (emmamglass/PATHGENN): Aminobenzoate degradation
Organism: Rickettsia japonica
3 reactions and 4 genes.
The model file names no subsystems; reactions are grouped by the subsystem or pathway that their identifiers have in BiGG, VMH, KEGG or MetaCyc, so a group may be only a fragment of its pathway.
Gene identifiers with a prefix, such as lagg:B0E33_10030, appear to be sequence matches in KEGG and can belong to other species.

1. Acylamide aminohydrolase (rxn03869_c), EC 3.5.1.4
   Benzamide + H2O => Benzoate + NH3  (cytosol)
   Genes: lagg:B0E33_10030 or vei:Veis_0353

2. 4-Hydroxybenzoate Carboxy-Lyase (Phenol-Forming) (rxn00921_c), EC 4.1.1.61
   4-Hydroxybenzoate + H+ => Phenol + CO2  (cytosol)
   Genes: rhe:Rh054_04400

3. vanillin:NAD oxidoreductase (rxn03969_c), EC 1.2.1.67
   H2O + NAD + Vanillin <=> Vanillate + NADH + 2 H+  (cytosol)
   Genes: pstg:E8M01_18255